Lipids in an organism or community that the file does not name
Subsystem of SRR9206083.asm1 (Gibbons-Lab/2021_microbiome_course_data), a genome-scale metabolic model of an organism or community that the file does not name. It holds 4 reactions and 6 genes.
The model file names no subsystems; reactions are grouped by the subsystem or pathway that their identifiers have in BiGG, VMH, KEGG or MetaCyc, so a group may be only a fragment of its pathway.

- Decanoyl CoA + Nicotinamide adenine dinucleotide <=> Trans-Dec-2-enoyl-CoA + H+ + Nicotinamide adenine dinucleotide - reduced in the cytosol. Acyl CoA dehydrogenase  decanoyl CoA (EC 1.3.99.3), encoded by k141_29_3. MetaNetX MNXR95312.
- Dodecanoyl CoA n C120CoA + Nicotinamide adenine dinucleotide <=> H+ + Nicotinamide adenine dinucleotide - reduced + Trans Dodec 2 enoyl CoA in the cytosol. Acyl CoA dehydrogenase  dodecanoyl CoA, encoded by k141_29_3. MetaNetX MNXR95314.
- Nicotinamide adenine dinucleotide + Palmitoyl-CoA (n-C16:0CoA) <=> H+ + Trans-Hexadec-2-enoyl-CoA + Nicotinamide adenine dinucleotide - reduced in the cytosol. Acyl-CoA dehydrogenase (hexadecanoyl-CoA), encoded by k141_29_3. Rhea 46072, 46073; MetaNetX MNXR95316.
- Acetyl-CoA + 17 H+ + 6 Malonyl CoA + 12 Nicotinamide adenine dinucleotide phosphate - reduced => 6 CO2 + 7 Coenzyme A + 5 H2O + 12 Nicotinamide adenine dinucleotide phosphate + Tetradecanoate (n-C14:0) in the cytosol. B-ketoacyl synthetase (n-C14:0) (EC 2.3.1.41), encoded by (k141_112_277 and k141_122_57 and k141_37_287 and k141_8_3) or (k141_112_277 and k141_115_133 and k141_122_57 and k141_37_287 and k141_8_3). MetaNetX MNXR100917.

Genes: k141_29_3, k141_112_277, k141_122_57, k141_37_287, k141_8_3, k141_115_133